Cysteine Metabolism in Klebsiella pneumoniae strain KP6973
Subsystem of iYL1228 strain model KP6973, a genome-scale metabolic model of Klebsiella pneumoniae strain KP6973. It holds 11 reactions and 21 genes.

1. Alanyl aminopeptidase (cys-gly) (AMPTASECG), EC 3.4.11.1, 3.4.11.2, 3.4.11.23
   Cys Gly C5H10N2O3S + H2O => L-Cysteine + Glycine  (cytosol)
   Genes: pepA [KPN_04665] or pepB [KPN_02855] or pepN [KPN_00968] or iscS [KPN_02862]

2. D-cysteine desulfhydrase (CYSDDS), EC 4.4.1.15
   D-Cysteine + H2O => Hydrogen sulfide + Ammonium + Pyruvate  (cytosol)
   Genes: yedO [KPN_02417]

3. Cysteine synthase (CYSS), EC 2.5.1.47, 2.5.1.65
   O-Acetyl-L-serine + Hydrogen sulfide => Acetate + L-Cysteine + H+  (cytosol)
   Genes: cysM [KPN_02769] or cysK [KPN_02761] or KPN_00409

4. L-cysteine sulfinic acid desulfurase (CYSSADS), EC 4.1.1.12, 4.4.1.1
   3-Sulfino-L-alanine + 2 H+ => L-Alanine + Sulfur dioxide  (cytosol)
   Genes: csdA [KPN_03161]

5. 3-mercaptopyruvate sulfurtransferase (MCPST), EC 2.8.1.2
   Hydrogen cyanide + Mercaptopyruvate => H+ + Pyruvate + Thiocyanate  (cytosol)
   Genes: sseA [KPN_02851]

6. Sulfate adenyltransferase (SADT2), EC 2.7.7.4
   ATP C10H12N5O13P3 + GTP C10H12N5O14P3 + H2O + Sulfate => Adenosine 5'-phosphosulfate + GDP C10H12N5O11P2 + Phosphate + Diphosphate  (cytosol)
   Genes: cysN [KPN_03113] and cysD [KPN_03114]

7. Adenylyl-sulfate kinase (ADSK), EC 2.7.1.25
   Adenosine 5'-phosphosulfate + ATP C10H12N5O13P3 => ADP C10H12N5O10P2 + H+ + 3'-Phosphoadenylyl sulfate  (cytosol)
   Genes: cysC [KPN_03112]

8. Phosphoadenylyl-sulfate reductase (thioredoxin) (PAPSR), EC 1.8.4.8
   3'-Phosphoadenylyl sulfate + Reduced thioredoxin => 2 H+ + Adenosine 3',5'-bisphosphate + Sulfite + Oxidized thioredoxin  (cytosol)
   Genes: cysH [KPN_03117] and trxA [KPN_04282]

9. Sulfite reductase (NADPH2) (SULR), EC 1.8.1.2
   5 H+ + 3 NADPH + Sulfite => 3 H2O + Hydrogen sulfide + 3 NADP+  (cytosol)
   Genes: cysJ [KPN_03119] and cysI [KPN_03118]

10. Phosphoadenylyl-sulfate reductase (glutaredoxin) (PAPSR2), EC 1.8.4.8
   Glutaredoxin (reduced) + 3'-Phosphoadenylyl sulfate => Glutaredoxin (oxidized) + 2 H+ + Adenosine 3',5'-bisphosphate + Sulfite  (cytosol)
   Genes: (cysH [KPN_03117] and grxA [KPN_00880]) or (cysH [KPN_03117] and ydhD [KPN_01992]) or cysH [KPN_03117] or (cysH [KPN_03117] and grxC [KPN_03954])

11. Serine O-acetyltransferase (SERAT), EC 2.3.1.30
   Acetyl-CoA + L-Serine <=> O-Acetyl-L-serine + CoA  (cytosol)
   Genes: cysE [KPN_03951]